TRANSPORT, MITOCHONDRIAL in an organism or community that the file does not name (part 2 of 2)
Subsystem of Reduced_model_CF_ZeLa_P8_Bio148 (LewisLabUCSD/iCHO3K), a genome-scale metabolic model of an organism or community that the file does not name. It holds 283 reactions and 64 genes.

140. Malate:sulfate antiport, mitochondrial (MALSO4tm)
   sulfate [mitochondrion] + (s)-malate(2-) [cytosol] ⇌ sulfate [cytosol] + (s)-malate(2-) [mitochondrion]
   Genes: Slc25a10

141. citrate transport, mitochondrial (CITtam)
   citrate [cytosol] + (s)-malate(2-) [mitochondrion] ⇌ citrate [mitochondrion] + (s)-malate(2-) [cytosol]
   Genes: Slc25a1

142. citrate transport, mitochondrial (CITtbm)
   citrate [cytosol] + phosphoenolpyruvate [mitochondrion] ⇌ citrate [mitochondrion] + phosphoenolpyruvate [cytosol]
   Genes: Slc25a1

143. Citrate/succinate carrier, mitochondrial (r0915)
   succinate [mitochondrion] + citrate [cytosol] ⇌ succinate [cytosol] + citrate [mitochondrion]
   Genes: Slc25a1

144. Isocitrate/citrate carrier, mitochondrial (r0917)
   citrate [cytosol] + isocitrate [mitochondrion] ⇌ citrate [mitochondrion] + isocitrate [cytosol]
   Genes: Slc25a1

145. Mitochondrial Carrier (MC) TCDB:2.A.29.7.2 (r2374)
   citrate [mitochondrion] + oxalate [cytosol] ⇌ citrate [cytosol] + oxalate [mitochondrion]
   Genes: Slc25a1

146. HMR 4964 (HMR_4964)
   H+ [cytosol] + citrate [cytosol] + (s)-malate(2-) [mitochondrion] → H+ [mitochondrion] + citrate [mitochondrion] + (s)-malate(2-) [cytosol]
   Genes: Slc25a1

147. Malate:sulfite antiport, mitochondrial (MALSO3tm)
   sulfite [mitochondrion] + (s)-malate(2-) [cytosol] ⇌ sulfite [cytosol] + (s)-malate(2-) [mitochondrion]
   Genes: Slc25a10

148. malate transport, mitochondrial (MALtm)
   phosphate [mitochondrion] + (s)-malate(2-) [cytosol] ⇌ phosphate [cytosol] + (s)-malate(2-) [mitochondrion]
   Genes: Slc25a10

149. Malate:thiosulfate antiport, mitochondrial (MALTSULtm)
   thiosulfate [mitochondrion] + (s)-malate(2-) [cytosol] ⇌ (s)-malate(2-) [mitochondrion] + thiosulfate [cytosol]
   Genes: Slc25a10

150. Isocitrate/malate carrier, mitochondrial (r0913)
   isocitrate [mitochondrion] + (s)-malate(2-) [cytosol] ⇌ isocitrate [cytosol] + (s)-malate(2-) [mitochondrion]
   Genes: Slc25a1

151. Mitochondrial Carrier (MC) TCDB:2.A.29.7.2 (r2375)
   succinate [cytosol] + isocitrate [mitochondrion] ⇌ succinate [mitochondrion] + isocitrate [cytosol]
   Genes: Slc25a1

152. Mitochondrial Carrier (MC) TCDB:2.A.29.7.2 (r2376)
   isocitrate [mitochondrion] + oxalate [cytosol] ⇌ isocitrate [cytosol] + oxalate [mitochondrion]
   Genes: Slc25a1

153. Mitochondrial Carrier (MC) TCDB:2.A.29.7.2 (r2385)
   H+ [cytosol] + 2-oxoglutarate [mitochondrion] + isocitrate [cytosol] → H+ [mitochondrion] + 2-oxoglutarate [cytosol] + isocitrate [mitochondrion]
   Genes: Slc25a1

154. Mitochondrial Carrier (MC) TCDB:2.A.29.2.7 (r2419)
   2-oxoglutarate [cytosol] + phosphate [mitochondrion] ⇌ 2-oxoglutarate [mitochondrion] + phosphate [cytosol]
   Genes: Slc25a10

155. Mitochondrial Carrier (MC) TCDB:2.A.29.7.2 (r2381)
   H+ [cytosol] + 2-oxoglutarate [mitochondrion] + citrate [cytosol] → H+ [mitochondrion] + 2-oxoglutarate [cytosol] + citrate [mitochondrion]
   Genes: Slc25a1

156. Mitochondrial Carrier (MC) TCDB:2.A.29.2.1 (r2520)
   2-oxoglutarate [mitochondrion] + reduced glutathione [cytosol] ⇌ 2-oxoglutarate [cytosol] + reduced glutathione [mitochondrion]
   Genes: Slc25a11

157. Mitochondrial Carrier (MC) TCDB:2.A.29.2.7 (r0885)
   reduced glutathione [cytosol] + phosphate [mitochondrion] ⇌ phosphate [cytosol] + reduced glutathione [mitochondrion]
   Genes: Slc25a10

158. Mitochondrial Carrier (MC) TCDB:2.A.29.7.2 (r2393)
   isocitrate [mitochondrion] + phosphoenolpyruvate [cytosol] ⇌ isocitrate [cytosol] + phosphoenolpyruvate [mitochondrion]
   Genes: Slc25a1

159. Mitochondrial Carrier (MC) TCDB:2.A.29.7.2 (r2386)
   H+ [cytosol] + succinate [mitochondrion] + isocitrate [cytosol] → H+ [mitochondrion] + succinate [cytosol] + isocitrate [mitochondrion]
   Genes: Slc25a1

160. Mitochondrial Carrier (MC) TCDB:2.A.29.2.2 (r0830)
   succinate [cytosol] + sulfite [mitochondrion] ⇌ succinate [mitochondrion] + sulfite [cytosol]
   Genes: Slc25a10

161. Sulfite/malonoate carrier, mitochondrial (r0836)
   sulfite [mitochondrion] + malonate; propanedioate [cytosol] ⇌ sulfite [cytosol] + malonate; propanedioate [mitochondrion]
   Genes: Slc25a10

162. Pi/malonoate carrier, mitochondrial (r0834)
   phosphate [mitochondrion] + malonate; propanedioate [cytosol] ⇌ phosphate [cytosol] + malonate; propanedioate [mitochondrion]
   Genes: Slc25a10

163. Sulfate/malonoate carrier, mitochondrial (r0835)
   sulfate [mitochondrion] + malonate; propanedioate [cytosol] ⇌ sulfate [cytosol] + malonate; propanedioate [mitochondrion]
   Genes: Slc25a10

164. Mitochondrial Carrier (MC) TCDB:2.A.29.7.2 (r2382)
   H+ [cytosol] + succinate [mitochondrion] + citrate [cytosol] → H+ [mitochondrion] + succinate [cytosol] + citrate [mitochondrion]
   Genes: Slc25a1

165. Mitochondrial Carrier (MC) TCDB:2.A.29.7.2 (r2387)
   H+ [cytosol] + isocitrate [cytosol] + (s)-malate(2-) [mitochondrion] → H+ [mitochondrion] + isocitrate [mitochondrion] + (s)-malate(2-) [cytosol]
   Genes: Slc25a1

166. Mitochondrial Carrier (MC) TCDB:2.A.29.7.2 (r2388)
   H+ [cytosol] + isocitrate [cytosol] + oxalate [mitochondrion] → H+ [mitochondrion] + isocitrate [mitochondrion] + oxalate [cytosol]
   Genes: Slc25a1

167. Mitochondrial Carrier (MC) TCDB:2.A.29.2.7 (r2420)
   phosphate [mitochondrion] + oxalate [cytosol] ⇌ phosphate [cytosol] + oxalate [mitochondrion]
   Genes: Slc25a10

168. Mitochondrial Carrier (MC) TCDB:2.A.29.7.2 (r2384)
   H+ [cytosol] + citrate [cytosol] + oxalate [mitochondrion] → H+ [mitochondrion] + citrate [mitochondrion] + oxalate [cytosol]
   Genes: Slc25a1

169. Mitochondrial Carrier (MC) TCDB:2.A.29.7.2 (r2392)
   H+ [cytosol] + oxalate [mitochondrion] + cis-aconitate(3-); (1z)-prop-1-ene-1,2,3-tricarboxylat [cytosol] → H+ [mitochondrion] + oxalate [cytosol] + cis-aconitate(3-); (1z)-prop-1-ene-1,2,3-tricarboxylat [mitochondrion]
   Genes: Slc25a1

170. Mitochondrial Carrier (MC) TCDB:2.A.29.7.2 (r2391)
   H+ [cytosol] + (s)-malate(2-) [mitochondrion] + cis-aconitate(3-); (1z)-prop-1-ene-1,2,3-tricarboxylat [cytosol] → H+ [mitochondrion] + (s)-malate(2-) [cytosol] + cis-aconitate(3-); (1z)-prop-1-ene-1,2,3-tricarboxylat [mitochondrion]
   Genes: Slc25a1

171. L-glutamine transport via electroneutral transporter (GLNtm)
   l-glutamine [cytosol] → l-glutamine [mitochondrion]

172. L-glutamate reversible transport via proton symport, mitochondrial (GLUt2m)
   H+ [cytosol] + l-glutamate(1-) [cytosol] ⇌ H+ [mitochondrion] + l-glutamate(1-) [mitochondrion]
   Genes: Slc25a18 or Slc25a22

173. aspartate-glutamate mitochondrial shuttle (ASPGLUm)
   H+ [cytosol] + l-aspartate(1-) [mitochondrion] + l-glutamate(1-) [cytosol] ⇌ l-aspartate(1-) [cytosol] + H+ [mitochondrion] + l-glutamate(1-) [mitochondrion]
   Genes: Slc25a12 or Slc25a13

174. cysteinesulfinate-aspartate mitochondrial shuttle (3SALAASPm)
   l-aspartate(1-) [cytosol] + 3-sulfino-l-alanine [mitochondrion] ⇌ l-aspartate(1-) [mitochondrion] + 3-sulfino-l-alanine [cytosol]
   Genes: Slc25a13 or Slc25a12

175. glyoxylate transport, mitochondrial (GLXtm)
   glyoxylate [cytosol] ⇌ glyoxylate [mitochondrion]

176. glycerol transport (GLYCtm)
   glycerol [cytosol] ⇌ glycerol [mitochondrion]

177. guanosine facilated transport in mitochondria (GSNtm)
   guanosine [cytosol] ⇌ guanosine [mitochondrion]
   Genes: LOC100754792

178. GTP diffusion in mitochondrion (GTPtm)
   gtp c10h12n5o14p3 [cytosol] ⇌ gtp c10h12n5o14p3 [mitochondrion]
   Genes: Slc25a36

179. Hydrogen sulfide diffusion between the cytosol and mitochondria (H2St_m)
   hydrosulfide [cytosol] → hydrosulfide [mitochondrion]

180. 7Alpha-Hydroxycholest-4-En-3-One 12Alpha-Hydroxylase (HMR_1630)
   (25r)-3alpha,7alpha,12alpha-trihydroxy-5beta-cholestan-26-oyl coenzyme a [cytosol] ⇌ (25r)-3alpha,7alpha,12alpha-trihydroxy-5beta-cholestan-26-oyl coenzyme a [mitochondrion]
   Genes: LOC100770995

181. Cholate Coenzyme A Ligase (HMR_1666)
   cholate c [mitochondrion] → cholate c [cytosol]
   Genes: Slc27a5 or Slc27a2

182. Propanoyl Coenzyme A C-Acyltransferase (HMR_1694)
   3alpha,7alpha-dihydroxy-5beta-cholestanate [cytosol] ⇌ 3alpha,7alpha-dihydroxy-5beta-cholestanate [mitochondrion]
   Genes: LOC100754813 or Hadhb or Myo5b or Acaa2

183. HMR 3864 (HMR_3864)
   H+ [cytosol] + l-glutamate(1-) [cytosol] + 3-sulfino-l-alanine [mitochondrion] → H+ [mitochondrion] + l-glutamate(1-) [mitochondrion] + 3-sulfino-l-alanine [cytosol]
   Genes: Slc25a13 or Slc25a12

184. HMR_5420
   iron (fe2+) [cytosol] → iron (fe2+) [mitochondrion]
   Genes: Slc25a37 or Slc25a28

185. HMR 7757 (HMR_7757)
   H+ [cytosol] + succinyl coenzyme a [cytosol] ⇌ H+ [mitochondrion] + succinyl-coa [mitochondrion]
   Genes: Dbi

186. HMR 7758 (HMR_7758)
   H+ [cytosol] + choloyl-coa(4-) [cytosol] ⇌ H+ [mitochondrion] + choloyl-coa(4-) [mitochondrion]
   Genes: Dbi

187. Transport of Trans-Delta-2-Heptadecanoic Acid, Mitochondrial (HPDECEtm)
   H+ [cytosol] + trans-delta-2-heptadecanoic acid [mitochondrion] → H+ [mitochondrion] + trans-delta-2-heptadecanoic acid [cytosol]
   Genes: Ucp1

188. Uncoupling protein (Htm)
   H+ [mitochondrial intermembrane space] → H+ [mitochondrion]
   Genes: Slc25a14 or Ucp3 or Ucp3 or LOC100758980 or Slc25a14 or Ucp1 or Slc25a27

189. ITP diffusion in mitochondrion (ITPtm)
   itp c10h11n4o14p3 [cytosol] ⇌ itp(3-) [mitochondrion]
   Genes: Slc25a36

190. L-lactate transport, mitochondrial (L_LACtm)
   H+ [cytosol] + (s)-lactate [cytosol] ⇌ H+ [mitochondrion] + (s)-lactate [mitochondrion]
   Genes: Slc16a1

191. Lysine mitochondrial transport via ornithine carrier (LYStm)
   H+ [mitochondrion] + l-lysinium(1+) [cytosol] ⇌ H+ [cytosol] + l-lysinium(1+) [mitochondrion]
   Genes: Slc25a15

192. sodium proton antiporter (H:NA is 1:1) (NAtm)
   H+ [mitochondrion] + sodium [cytosol] ⇌ H+ [cytosol] + sodium (1+) [mitochondrion]
   Genes: Slc9b2

193. Transport of 2-hydroxyglutarate, Mitochondrial (2HOGNatm)
   sodium [cytosol] + 2-hydroxyglutarate [cytosol] ⇌ sodium (1+) [mitochondrion] + 2-hydroxyglutarate [mitochondrion]

194. phosphatidylcholine flippase (PCFLOPm)
   atp c10h12n5o13p3 [cytosol] + h2o [cytosol] + phosphatidylcholine [mitochondrion] → H+ [cytosol] + phosphate [cytosol] + adp c10h12n5o10p2 [cytosol] + phosphatidylcholine [cytosol]
   Genes: (Atp8a1 or Atp8a2 or Atp8b1 or Atp8b2 or Atp8b3 or Atp8b4 or Atp9b or Atp10a or Atp10b or Atp11a or Atp11b or Atp11c) and (Tmem30a or Tmem30b)

195. Heme transport to cytosol via ABC system (PHEMEtabc)
   atp c10h12n5o13p3 [cytosol] + h2o [cytosol] + protoheme c34h30fen4o4 [mitochondrion] → H+ [cytosol] + phosphate [cytosol] + adp c10h12n5o10p2 [cytosol] + protoheme c34h30fen4o4 [cytosol]
   Genes: Abcb7

196. Transport of Phenylpyruvate via Proton Symport, Mitochondrial (PHPYRtm)
   H+ [mitochondrion] + phenylpyruvate [mitochondrion] ⇌ H+ [cytosol] + phenylpyruvate [cytosol]
   Genes: Mpc1 or Mpc2

197. phosphate transporter, mitochondrial (PIt2m)
   H+ [cytosol] + phosphate [cytosol] ⇌ H+ [mitochondrion] + phosphate [mitochondrion]
   Genes: Slc25a3

198. Postulated transport reaction (PostulatedtRXN20)
   9-octadecenoyl-coa; cis-9-octadecenoyl-coa [cytosol] ⇌ 9-octadecenoyl-coa; cis-9-octadecenoyl-coa [mitochondrion]

199. phosphatidylserine flippase (PSFLIPm)
   atp c10h12n5o13p3 [cytosol] + h2o [cytosol] + phosphatidylserine [cytosol] → H+ [cytosol] + phosphate [cytosol] + adp c10h12n5o10p2 [cytosol] + phosphatidylserine [mitochondrion]
   Genes: Atp8a2 or Atp10a or Atp8a1

200. pyruvate mitochondrial transport via proton symport (PYRt2m)
   H+ [cytosol] + pyruvate [cytosol] ⇌ pyruvate [mitochondrion] + H+ [mitochondrion]
   Genes: Slc16a1

201. pyruvate transport, mitochondrial (PYRtm)
   pyruvate [cytosol] ⇌ pyruvate [mitochondrion]
   Genes: Mpc1 and Mpc2

202. SameRxns016
   octadecenoate (n-c18:1); cis-9-octadecenoate [mitochondrion] ⇌ octadecenoate (n-c18:1) [extracellular space]

203. SameRxns017
   behenate, docosanoate [mitochondrion] ⇌ behenate, docosanoate [extracellular space]

204. SameRxns023
   hexacosanoyl-coa (n-c26:0coa) [mitochondrion] ⇌ hexacosanoyl coa n c260coa c47h82n7o17p3s [cytosol]

205. SameRxns024
   lignocerate; tetracosanoic acid [mitochondrion] ⇌ lignoceric acid [cytosol]

206. SameRxns026
   nervonyl coa; (z)-tetracos-15-enoyl coa [mitochondrion] ⇌ nervonyl coenzyme a [cytosol]

207. SameRxns029
   tetracosapentaenoyl coenzyme a, n-3 [mitochondrion] ⇌ tetracosapentaenoyl coenzyme a, n-3 [cytosol]

208. SameRxns032
   octadecanoate (n-c18:0) [mitochondrion] ⇌ octadecanoate (n-c18:0) [extracellular space]

209. SameRxns033
   arachidate [mitochondrion] ⇌ arachidic acid [extracellular space]

210. SameRxns088
   nmn c11h14n2o8p [mitochondrion] ⇌ nmn c11h14n2o8p [cytosol]

211. SameRxns090
   nicotinate d-ribonucleotide [mitochondrion] ⇌ nicotinate d-ribonucleotide [cytosol]

212. SameRxns091
   deamino-nad+ [mitochondrion] ⇌ deamino-nad+ [cytosol]

213. SameRxns100
   didp; 2'-deoxyinosine-5'-diphosphate(3-) [mitochondrion] ⇌ didp; 2'-deoxyinosine-5'-diphosphate(3-) [cytosol]

214. SameRxns101
   ditp(4-) [mitochondrion] ⇌ ditp(4-) [cytosol]

215. SameRxns102
   idp(3-) [mitochondrion] ⇌ idp c10h11n4o11p2 [cytosol]

216. 5,6,7,8-Tetrahydrofolate transport, diffusion, mitochondrial (THFtm)
   5,6,7,8-tetrahydrofolate [cytosol] ⇌ 5,6,7,8-tetrahydrofolate [mitochondrion]

217. thymd transport (THYMDtm)
   thymidine c10h14n2o5 [cytosol] ⇌ thymidine c10h14n2o5 [mitochondrion]
   Genes: LOC100754792

218. Uridine facilitated transport in mitochondria (Uritm)
   uridine [cytosol] ⇌ uridine [mitochondrion]
   Genes: LOC100754792

219. UTP diffusion in mitochondrion (UTPtm)
   Uridine 5'-triphosphate [cytosol] ⇌ Uridine 5'-triphosphate [mitochondrion]
   Genes: Slc25a36

220. transport of ubiquinone into mitochondria (q10tm)
   ubiquinone-10 [cytosol] ⇌ ubiquinone-10 [mitochondrion]

221. Postulated transport reaction (r0926)
   3-phospho-d-glycerate [mitochondrion] → 3-phospho-d-glycerate [cytosol]

222. Folate facilitated diffusion, mitochondrial (r0962)
   folate [cytosol] → folate [mitochondrion]
   Genes: Slc25a32

223. Facilitated diffusion (r0973)
   pantetheine [mitochondrion] ⇌ pantetheine [cytosol]

224. Tyrosine Vesicular transport (r1078)
   l-tyrosine [cytosol] → l-tyrosine [mitochondrion]

225. Transport reaction (r1435)
   l-serine [cytosol] ⇌ l-serine [mitochondrion]

226. Transport reaction (r1437)
   l-cysteine [cytosol] → l-cysteine [mitochondrion]

227. Transport reaction (r1455)
   H+ [cytosol] + l-phenylalanine [cytosol] → H+ [mitochondrion] + l-phenylalanine [mitochondrion]

228. Transport of trans-vaccenate, mitochondrial (VACC)
   trans-vaccenate [peroxisome] ⇌ trans-vaccenate [mitochondrion]

229. Transport of cervonic acid, mitochondrial (CRVNC)
   cervonic acid, c22:6 n-3 [peroxisome] ⇌ cervonic acid, c22:6 n-3 [mitochondrion]

230. Transport of c8:1fatty acyl-carnitine, mitochondrial (C184CRN)
   c8:1fatty acyl-carnitine, derived from c18:4 [peroxisome] ⇌ c8:1fatty acyl-carnitine, derived from c18:4 [mitochondrion]

231. HMR 8505 (HMR_8505)
   (s)-lactaldehyde [cytosol] ⇌ (s)-lactaldehyde [mitochondrion]

232. HMR 8510 (HMR_8510)
   (r)-s-lactoylglutathionate(1-) [cytosol] ⇌ (r)-s-lactoylglutathionate(1-) [mitochondrion]

233. Transport of Phosphatidyl Glycerol Phosphate, Mitochondrial (PGP_cho_tm)
   phosphatidyl glycerol phosphate [mitochondrion] ⇌ phosphatidyl glycerol phosphate [cytosol]

234. Transport of Phosphatidylglycerol, Endoplasmatic Reticulum (PGLYCtm)
   phosphatidylglycerol(1-) [mitochondrion] ⇌ phosphatidylglycerol(1-) [cytosol]

235. HMR 0587 (HMR_0587)
   cardiolipin [cytosol] ⇌ cardiolipin [mitochondrion]

236. dADP transport via dCDP antiport (DNDPt10m)
   dadp c10h12n5o9p2 [cytosol] + dcdp c9h12n3o10p2 [mitochondrion] ⇌ dadp c10h12n5o9p2 [mitochondrion] + dcdp c9h12n3o10p2 [cytosol]
   Genes: Slc25a19

237. dADP transport via dGDP antiport (DNDPt11m)
   dadp c10h12n5o9p2 [cytosol] + dgdp c10h12n5o10p2 [mitochondrion] ⇌ dgdp c10h12n5o10p2 [cytosol] + dadp c10h12n5o9p2 [mitochondrion]
   Genes: Slc25a19

238. dUTP transport via dADP antiport (DNDPt40m)
   dadp c10h12n5o9p2 [mitochondrion] + dutp c9h11n2o14p3 [cytosol] → dadp c10h12n5o9p2 [cytosol] + dutp c9h11n2o14p3 [mitochondrion]
   Genes: Slc25a19

239. dADP transport via ADP antiport (DNDPt12m)
   adp c10h12n5o10p2 [mitochondrion] + dadp c10h12n5o9p2 [cytosol] → adp c10h12n5o10p2 [cytosol] + dadp c10h12n5o9p2 [mitochondrion]
   Genes: Slc25a19

240. dTTP transport via dADP antiport (DNDPt49m)
   dadp c10h12n5o9p2 [mitochondrion] + dttp c10h13n2o14p3 [cytosol] → dadp c10h12n5o9p2 [cytosol] + dttp c10h13n2o14p3 [mitochondrion]
   Genes: Slc25a19

241. dADP transport via ATP antiport (DNDPt13m)
   atp c10h12n5o13p3 [mitochondrion] + dadp c10h12n5o9p2 [cytosol] → atp c10h12n5o13p3 [cytosol] + dadp c10h12n5o9p2 [mitochondrion]
   Genes: Slc25a19

242. dCTP transport via dADP antiport (DNDPt54m)
   dctp c9h12n3o13p3 [cytosol] + dadp c10h12n5o9p2 [mitochondrion] → dadp c10h12n5o9p2 [cytosol] + dctp c9h12n3o13p3 [mitochondrion]
   Genes: Slc25a19

243. dADP transport via dUDP antiport (DNDPt8m)
   dadp c10h12n5o9p2 [cytosol] + dudp c9h11n2o11p2 [mitochondrion] ⇌ dadp c10h12n5o9p2 [mitochondrion] + dudp c9h11n2o11p2 [cytosol]
   Genes: Slc25a19

244. dGTP transport via dADP antiport (DNDPt59m)
   dgtp c10h12n5o13p3 [cytosol] + dadp c10h12n5o9p2 [mitochondrion] → dadp c10h12n5o9p2 [cytosol] + dgtp c10h12n5o13p3 [mitochondrion]
   Genes: Slc25a19

245. dADP transport via dTDP antiport (DNDPt9m)
   dadp c10h12n5o9p2 [cytosol] + dtdp c10h13n2o11p2 [mitochondrion] ⇌ dadp c10h12n5o9p2 [mitochondrion] + dtdp c10h13n2o11p2 [cytosol]
   Genes: Slc25a19

246. dATP transport via dADP antiport (DNDPt7m)
   datp c10h12n5o12p3 [cytosol] + dadp c10h12n5o9p2 [mitochondrion] → dadp c10h12n5o9p2 [cytosol] + datp c10h12n5o12p3 [mitochondrion]
   Genes: Slc25a19

247. dUDP transport via dTDP antiport (DNDPt14m)
   dtdp c10h13n2o11p2 [mitochondrion] + dudp c9h11n2o11p2 [cytosol] ⇌ dtdp c10h13n2o11p2 [cytosol] + dudp c9h11n2o11p2 [mitochondrion]
   Genes: Slc25a19

248. dTDP transport via ATP antiport (DNDPt20m)
   atp c10h12n5o13p3 [mitochondrion] + dtdp c10h13n2o11p2 [cytosol] → atp c10h12n5o13p3 [cytosol] + dtdp c10h13n2o11p2 [mitochondrion]
   Genes: Slc25a19

249. dTDP transport via dGTP antiport (DNDPt23m)
   dgdp c10h12n5o10p2 [mitochondrion] + dtdp c10h13n2o11p2 [cytosol] ⇌ dgdp c10h12n5o10p2 [cytosol] + dtdp c10h13n2o11p2 [mitochondrion]
   Genes: Slc25a19

250. dUDP transport via dGDP antiport (DNDPt15m)
   dgdp c10h12n5o10p2 [mitochondrion] + dudp c9h11n2o11p2 [cytosol] ⇌ dgdp c10h12n5o10p2 [cytosol] + dudp c9h11n2o11p2 [mitochondrion]
   Genes: Slc25a19

251. dCDP transport via dGDP antiport (DNDPt28m)
   dcdp c9h12n3o10p2 [cytosol] + dgdp c10h12n5o10p2 [mitochondrion] ⇌ dgdp c10h12n5o10p2 [cytosol] + dcdp c9h12n3o10p2 [mitochondrion]
   Genes: Slc25a19

252. dUDP transport via dCDP antiport (DNDPt17m)
   dcdp c9h12n3o10p2 [mitochondrion] + dudp c9h11n2o11p2 [cytosol] ⇌ dcdp c9h12n3o10p2 [cytosol] + dudp c9h11n2o11p2 [mitochondrion]
   Genes: Slc25a19

253. dTDP transport via dCDP antiport (DNDPt25m)
   dcdp c9h12n3o10p2 [mitochondrion] + dtdp c10h13n2o11p2 [cytosol] ⇌ dcdp c9h12n3o10p2 [cytosol] + dtdp c10h13n2o11p2 [mitochondrion]
   Genes: Slc25a19

254. dCDP transport via ADP antiport (DNDPt30m)
   adp c10h12n5o10p2 [mitochondrion] + dcdp c9h12n3o10p2 [cytosol] → adp c10h12n5o10p2 [cytosol] + dcdp c9h12n3o10p2 [mitochondrion]
   Genes: Slc25a19

255. dATP transport via dCDP antiport (DNDPt3m)
   datp c10h12n5o12p3 [cytosol] + dcdp c9h12n3o10p2 [mitochondrion] → datp c10h12n5o12p3 [mitochondrion] + dcdp c9h12n3o10p2 [cytosol]
   Genes: Slc25a19

256. dCDP transport via ATP antiport (DNDPt31m)
   atp c10h12n5o13p3 [mitochondrion] + dcdp c9h12n3o10p2 [cytosol] → atp c10h12n5o13p3 [cytosol] + dcdp c9h12n3o10p2 [mitochondrion]
   Genes: Slc25a19

257. dUTP transport via dCDP antiport (DNDPt41m)
   dcdp c9h12n3o10p2 [mitochondrion] + dutp c9h11n2o14p3 [cytosol] → dcdp c9h12n3o10p2 [cytosol] + dutp c9h11n2o14p3 [mitochondrion]
   Genes: Slc25a19

258. dTTP transport via dCDP antiport (DNDPt50m)
   dcdp c9h12n3o10p2 [mitochondrion] + dttp c10h13n2o14p3 [cytosol] → dcdp c9h12n3o10p2 [cytosol] + dttp c10h13n2o14p3 [mitochondrion]
   Genes: Slc25a19

259. dCTP transport via dCDP antiport (DNDPt51m)
   dctp c9h12n3o13p3 [cytosol] + dcdp c9h12n3o10p2 [mitochondrion] → dctp c9h12n3o13p3 [mitochondrion] + dcdp c9h12n3o10p2 [cytosol]
   Genes: Slc25a19

260. dGTP transport via dCDP antiport (DNDPt63m)
   dgtp c10h12n5o13p3 [cytosol] + dcdp c9h12n3o10p2 [mitochondrion] → dgtp c10h12n5o13p3 [mitochondrion] + dcdp c9h12n3o10p2 [cytosol]
   Genes: Slc25a19

261. dUTP transport via dTDP antiport (DNDPt37m)
   dtdp c10h13n2o11p2 [mitochondrion] + dutp c9h11n2o14p3 [cytosol] → dtdp c10h13n2o11p2 [cytosol] + dutp c9h11n2o14p3 [mitochondrion]
   Genes: Slc25a19

262. dTDP transport via ADP antiport (DNDPt21m)
   adp c10h12n5o10p2 [mitochondrion] + dtdp c10h13n2o11p2 [cytosol] → adp c10h12n5o10p2 [cytosol] + dtdp c10h13n2o11p2 [mitochondrion]
   Genes: Slc25a19

263. dTTP transport via dTDP antiport (DNDPt47m)
   dtdp c10h13n2o11p2 [mitochondrion] + dttp c10h13n2o14p3 [cytosol] → dtdp c10h13n2o11p2 [cytosol] + dttp c10h13n2o14p3 [mitochondrion]
   Genes: Slc25a19

264. dATP transport via dTDP antiport (DNDPt5m)
   datp c10h12n5o12p3 [cytosol] + dtdp c10h13n2o11p2 [mitochondrion] → datp c10h12n5o12p3 [mitochondrion] + dtdp c10h13n2o11p2 [cytosol]
   Genes: Slc25a19

265. dGTP transport via dTDP antiport (DNDPt61m)
   dgtp c10h12n5o13p3 [cytosol] + dtdp c10h13n2o11p2 [mitochondrion] → dgtp c10h12n5o13p3 [mitochondrion] + dtdp c10h13n2o11p2 [cytosol]
   Genes: Slc25a19

266. dUTP transport via dUDP antiport (DNDPt38m)
   dudp c9h11n2o11p2 [mitochondrion] + dutp c9h11n2o14p3 [cytosol] → dudp c9h11n2o11p2 [cytosol] + dutp c9h11n2o14p3 [mitochondrion]
   Genes: Slc25a19

267. dUDP transport via ADP antiport (DNDPt18m)
   adp c10h12n5o10p2 [mitochondrion] + dudp c9h11n2o11p2 [cytosol] → adp c10h12n5o10p2 [cytosol] + dudp c9h11n2o11p2 [mitochondrion]
   Genes: Slc25a19

268. dTTP transport via dUDP antiport (DNDPt46m)
   dudp c9h11n2o11p2 [mitochondrion] + dttp c10h13n2o14p3 [cytosol] → dudp c9h11n2o11p2 [cytosol] + dttp c10h13n2o14p3 [mitochondrion]
   Genes: Slc25a19

269. dUDP transport via ATP antiport (DNDPt19m)
   atp c10h12n5o13p3 [mitochondrion] + dudp c9h11n2o11p2 [cytosol] → atp c10h12n5o13p3 [cytosol] + dudp c9h11n2o11p2 [mitochondrion]
   Genes: Slc25a19

270. dATP transport via dUDP antiport (DNDPt4m)
   datp c10h12n5o12p3 [cytosol] + dudp c9h11n2o11p2 [mitochondrion] → datp c10h12n5o12p3 [mitochondrion] + dudp c9h11n2o11p2 [cytosol]
   Genes: Slc25a19

271. dCTP transport via dUDP antiport (DNDPt52m)
   dctp c9h12n3o13p3 [cytosol] + dudp c9h11n2o11p2 [mitochondrion] → dctp c9h12n3o13p3 [mitochondrion] + dudp c9h11n2o11p2 [cytosol]
   Genes: Slc25a19

272. dGTP transport via dUDP antiport (DNDPt60m)
   dgtp c10h12n5o13p3 [cytosol] + dudp c9h11n2o11p2 [mitochondrion] → dgtp c10h12n5o13p3 [mitochondrion] + dudp c9h11n2o11p2 [cytosol]
   Genes: Slc25a19

273. dGDP transport via ATP antiport (DNDPt32m)
   atp c10h12n5o13p3 [mitochondrion] + dgdp c10h12n5o10p2 [cytosol] → atp c10h12n5o13p3 [cytosol] + dgdp c10h12n5o10p2 [mitochondrion]
   Genes: Slc25a19

274. dUTP transport via dGDP antiport (DNDPt39m)
   dgdp c10h12n5o10p2 [mitochondrion] + dutp c9h11n2o14p3 [cytosol] → dgdp c10h12n5o10p2 [cytosol] + dutp c9h11n2o14p3 [mitochondrion]
   Genes: Slc25a19

275. Mitochondrial Carrier (MC) TCDB:2.A.29.16.1 (r2425)
   adp c10h12n5o10p2 [mitochondrion] + dgdp c10h12n5o10p2 [cytosol] → adp c10h12n5o10p2 [cytosol] + dgdp c10h12n5o10p2 [mitochondrion]
   Genes: Slc25a19

276. dTTP transport via dGDP antiport (DNDPt48m)
   dgdp c10h12n5o10p2 [mitochondrion] + dttp c10h13n2o14p3 [cytosol] → dgdp c10h12n5o10p2 [cytosol] + dttp c10h13n2o14p3 [mitochondrion]
   Genes: Slc25a19

277. dCTP transport via dGDP antiport (DNDPt53m)
   dctp c9h12n3o13p3 [cytosol] + dgdp c10h12n5o10p2 [mitochondrion] → dgdp c10h12n5o10p2 [cytosol] + dctp c9h12n3o13p3 [mitochondrion]
   Genes: Slc25a19

278. dGTP transport via dGDP antiport (DNDPt62m)
   dgtp c10h12n5o13p3 [cytosol] + dgdp c10h12n5o10p2 [mitochondrion] → dgdp c10h12n5o10p2 [cytosol] + dgtp c10h12n5o13p3 [mitochondrion]
   Genes: Slc25a19

279. dATP transport via dGDP antiport (DNDPt6m)
   datp c10h12n5o12p3 [cytosol] + dgdp c10h12n5o10p2 [mitochondrion] → dgdp c10h12n5o10p2 [cytosol] + datp c10h12n5o12p3 [mitochondrion]
   Genes: Slc25a19

280. HMR_2116
   H+ [cytosol] + calciol; (+)-vitamin d3 [cytosol] ⇌ H+ [mitochondrion] + calciol; (+)-vitamin d3 [mitochondrion]
   Genes: Fosl1

281. Vitamin D3 transport from mitochondria (VITD3tm)
   calciol; (+)-vitamin d3 [mitochondrion] ⇌ calciol; (+)-vitamin d3 [cytosol]
   Genes: Fosl1

282. TCDB:2.A.1.13.5 TCDB:2.A.1.13.1 (r1155)
   H+ [cytosol] + 2-oxobutanoate [cytosol] → H+ [mitochondrion] + 2-oxobutanoate [mitochondrion]
   Genes: Slc16a7 or Slc16a1

283. TCDB:2.A.1.13.5 TCDB:2.A.1.13.1 (r1454)
   H+ [cytosol] + 2-oxobutanoate [mitochondrion] → H+ [mitochondrion] + 2-oxobutanoate [cytosol]
   Genes: Slc16a7 or Slc16a1